One subsystem of Path2Models BMID000000141057, a genome-scale metabolic model of Clostridium saccharolyticum (strain ATCC 35040 / DSM 2544 / NRCC 2533 / WM1): 9 reactions and 7 genes.
The model assigns no subsystems; reactions are grouped by the KEGG pathway of their KEGG reaction, so a group may be only a fragment of its pathway. Arrows are two-way because the pipeline did not curate directions.

1. Biotinyl-5'-AMP:apo-[carboxylase] ligase (AMP-forming), EC 6.3.4.10, 6.3.4.11, 6.3.4.15, 6.3.4.9
   H(+) + AMP + Holo-[carboxylase] ⇌ biotinyl-5'-AMP + Apo-[carboxylase]  (intracellular)
   Genes: Closa_2491

2. biotin:CoA ligase (AMP-forming), EC 6.2.1.11, 6.3.4.10, 6.3.4.11, 6.3.4.15, 6.3.4.9
   H(+) + ATP + biotin ⇌ diphosphate(3-) + biotinyl-5'-AMP  (intracellular)
   Genes: Closa_2491

3. dethiobiotin:sulfur sulfurtransferase, EC 2.8.1.6
   2 H(+) + dethiobiotin(1-) + 2 S-adenosyl-L-methionine + 2 e(-) + a sulfur acceptor ⇌ biotin + 2 5'-deoxyadenosine + 2 L-methionine zwitterion  (intracellular)
   Genes: Closa_3909

4. 3-hydroxyglutaryl-[acp]-methyl-ester:NADP+ oxidoreductase, EC 1.1.1.100
   H(+) + NADPH + 3-Ketoglutaryl-[acp] methyl ester ⇌ NADP(+) + 3-Hydroxyglutaryl-[acp] methyl ester  (intracellular)
   Genes: Closa_0034 or Closa_0277 or Closa_0611

5. 3-hydroxyglutaryl-[acp]-methyl-ester hydro-lyase, EC 4.2.1.59
   H2O + Enoylglutaryl-[acp] methyl ester ⇌ 3-Hydroxyglutaryl-[acp] methyl ester  (intracellular)
   Genes: Closa_0037

6. 3-hydroxypimeloyl-[acp]-methyl-ester:NADP+ oxidoreductase, EC 1.1.1.100
   H(+) + NADPH + 3-Ketopimeloyl-[acp] methyl ester ⇌ NADP(+) + 3-Hydroxypimeloyl-[acp] methyl ester  (intracellular)
   Genes: Closa_0034 or Closa_0277 or Closa_0611

7. 3-hydroxypimeloyl-[acp]-methyl-ester hydro-lyase, EC 4.2.1.59
   H2O + Enoylpimeloyl-[acp] methyl ester ⇌ 3-Hydroxypimeloyl-[acp] methyl ester  (intracellular)
   Genes: Closa_0037

8. glutaryl-[acp]-methyl-ester:malonyl-[acyl-carrier protein] C-acyltransferase (decarboxylating), EC 2.3.1.179, 2.3.1.41
   CO(2) + holo-[acyl-carrier protein] + 3-Ketopimeloyl-[acp] methyl ester ⇌ carboxyacetyl-[acyl-carrier protein] + Glutaryl-[acp] methyl ester  (intracellular)
   Genes: Closa_0035

9. malonyl-[acyl-carrier protein]-methyl-ester:malonyl-[acyl-carrier protein] C-acyltransferase, EC 2.3.1.179, 2.3.1.41
   CO(2) + holo-[acyl-carrier protein] + 3-Ketoglutaryl-[acp] methyl ester ⇌ carboxyacetyl-[acyl-carrier protein] + Malonyl-[acp] methyl ester  (intracellular)
   Genes: Closa_0035

Subsystem: Biotin metabolism